One subsystem of SRR9206107.asm1 (Gibbons-Lab/2021_microbiome_course_data), a genome-scale metabolic model of an organism or community that the file does not name: 11 reactions and 5 genes.
The model file names no subsystems; reactions are grouped by the subsystem or pathway that their identifiers have in BiGG, VMH, KEGG or MetaCyc, so a group may be only a fragment of its pathway.

- (S)-3-Methyl-2-oxopentanoate + H+ + Lipoamide -> S-(2-Methylbutanoyl)-dihydrolipoamide + CO2 in the cytosol. 3-Methyl-2-oxopentanoate:lipoamide oxidoreductase(decarboxylating and acceptor-2-methylpropanoylating) (EC 1.2.4.4), encoded by k141_86_330.
- S-(2-Methylbutanoyl)-dihydrolipoamide + Coenzyme A <-> 2-Methylbutanoyl-CoA + Dihydrolipoamide in the cytosol. S-2-methylbutanoyl-CoA enzyme N6-dihydrolipoyllysine, encoded by k141_86_329.
- Dihydrolipoamide + Isobutyryl-CoA <-> S-(2-Methylpropanoyl)-dihydrolipoamide + Coenzyme A + H+ in the cytosol. 2-methylpropanoyl-CoA enzyme N6-dihydrolipoyllysine, encoded by k141_86_329.
- Dihydroxyacetone phosphate + H2O -> Dihydroxyacetone + Phosphate in the cytosol. Alkaline phosphatase, encoded by k141_50_157.
- 3-Methyl-2-oxobutanoate + Lipoamide -> S-(2-Methylpropanoyl)-dihydrolipoamide + CO2 in the cytosol. BKDA2, encoded by k141_86_330.
- ATP + (R)-Glycerate -> 3-Phospho-D-glycerate + ADP + H+ in the cytosol. Glycerate kinase, no gene assigned.
- Sn-Glycero-3-phosphocholine + H2O -> Choline + Glycerol 3-phosphate + H+ in the extracellular space. Glycerophosphodiester phosphodiesterase (Glycerophosphocholine), encoded by k141_100_172.
- Glycerophosphoglycerol + H2O -> Glycerol 3-phosphate + Glycerol + H+ in the extracellular space. Glycerophosphodiester phosphodiesterase (Glycerophosphoethanolamine), encoded by k141_100_172.
- Glycerophosphoserine + H2O -> Glycerol 3-phosphate + H+ + L-Serine in the extracellular space. Glycerophosphodiester phosphodiesterase (Glycerophosphoserine), encoded by k141_100_172.
- Glycerophosphoglycerol [extracellular space] + H2O [cytosol] -> Glycerol 3-phosphate [cytosol] + Glycerol [cytosol] + H+ [cytosol]. Glycerophosphodiester phosphodiesterase (Glycerophosphoglycerol), encoded by k141_100_172.
- H2O + Nicotinamide adenine dinucleotide <-> AMP + NMN + 2 H+ in the cytosol. NAD diphosphatase, peroxisomal, encoded by k141_60_73.

Subsystem: Lipid Metabolism